AGORA 1.03 Parabacteroides goldsteinii dnLKV18: Nucleotide interconversion
Organism: Parabacteroides goldsteinii dnLKV18
71 reactions and 38 genes.

reaction | equation | compartment | EC | gene rule | PMID
2,3-Cyclic UMP 3-nucleotidohydrolase | 2,3-cyclic UMP(1-) + Water → 3-UMP(2-) + proton | cytosol | - | g.31352.CDS.2732 | -
2,3-Cyclic CMP 3-nucleotidohydrolase | 2,3-Cyclic CMP + Water → 3-cmp + proton | cytosol | - | g.31352.CDS.2732 | -
2,3-Cyclic AMP 3-nucleotidohydrolase | 2,3-Cyclic AMP + Water → 3-AMP(2-) + proton | cytosol | - | g.31352.CDS.2732 | -
2,3-Cyclic GMP 3-nucleotidohydrolase | 2,3-Cyclic GMP + Water → 3-GMP + proton | cytosol | - | g.31352.CDS.2732 | -
deoxycytidine kinase | ATP + Deoxycytidine ⇌ ADP + dCMP + proton | cytosol | - | - | -
Cytidylate Kinase (dCMP) | ATP + dCMP ⇌ ADP + dCDP | cytosol | 2.7.4.13, 2.7.4.14, 2.7.4.25 | g.31352.CDS.1390 or g.31352.CDS.2675 | -
adenylate kinase (dCTP) | AMP + dCTP ⇌ ADP + dCDP | cytosol | - | 1235789.3.peg.2260 | -
Nucleoside-Diphosphate Kinase (ATP:dCDP) | ATP + dCDP ⇌ ADP + dCTP | cytosol | 2.7.4.6 | g.31352.CDS.4434 | -
Adenylate Kinase | AMP + ATP ⇌ 2 ADP | cytosol | 2.7.4.3 | 1235789.3.peg.2260 | -
Adentylate Kinase (GTP) | AMP + GTP ⇌ ADP + GDP | cytosol | 2.7.4.10, 2.7.4.4 | 1235789.3.peg.2260 | -
Adenylate Cyclase | ATP → 3,5-cyclic AMP(1-) + Diphosphate | cytosol | 4.6.1.1 | (g.31352.CDS.4450 or g.31352.CDS.1932) or (g.31352.CDS.4450 or g.31352.CDS.1932) | -
ADPribose Diphosphatase | ADPribose + Water → AMP + 2 proton + alpha-D-Ribose 5-phosphate | cytosol | 3.6.1.13 | g.31352.CDS.1334 | -
Adenylyl-Selenate Kinase | Adenylylselenate + ATP → 3-Phosphoadenylylselenate + ADP + proton | cytosol | 2.7.1.25 | 1235789.3.peg.674 | -
Adenylosuccinate Synthase | L-aspartate(1-) + GTP + IMP → N6-(1,2-Dicarboxyethyl)-AMP + GDP + 2 proton + hydrogenphosphate | cytosol | 6.3.4.4 | 1235789.3.peg.2740 | -
AMP nucleosidase | AMP + Water → Adenine + alpha-D-Ribose 5-phosphate | cytosol | 3.2.2.4 | g.31352.CDS.861 | -
Purine-Nucleoside Phosphorylase (Adenosine) | Adenosine + hydrogenphosphate ⇌ Adenine + alpha-D-Ribose 1-phosphate | cytosol | 2.4.2.1 | g.31352.CDS.5477 or g.31352.CDS.1537 | -
Purine-Nucleoside Phosphorylase (Xanthosine) | hydrogenphosphate + xanthosine ⇌ alpha-D-Ribose 1-phosphate + Xanthine | cytosol | 2.4.2.-, 2.4.2.1 | g.31352.CDS.5477 or g.31352.CDS.1537 | -
3, 5-Bisphosphate Nucleotidase | Water + adenosine 3,5-bismonophosphate(4-) → AMP + hydrogenphosphate | cytosol | 3.1.3.7, 3.1.3.97 | g.31352.CDS.281 | -
ATPcytidine 5-Phosphotransferase | ATP + Cytidine → ADP + CMP + proton | cytosol | 2.7.1.213, 2.7.1.48 | g.31352.CDS.4061 | -
cytidine kinase (GTP) | Cytidine + GTP → CMP + GDP + proton | cytosol | 2.7.1.213, 2.7.1.48 | g.31352.CDS.4061 | -
Cytidylate Kinase (CMP) | ATP + CMP ⇌ ADP + CDP | cytosol | 2.7.4.14, 2.7.4.25 | g.31352.CDS.2675 or g.31352.CDS.1390 | -
adenylate kinase (CTP) | AMP + CTP ⇌ ADP + CDP | cytosol | - | 1235789.3.peg.2260 | -
Nucleoside-Diphosphate Kinase (ATP:CDP) | ATP + CDP ⇌ ADP + CTP | cytosol | 2.7.4.6 | g.31352.CDS.4434 | -
ribonucleoside-triphosphate reductase (CTP) | CTP + Reduced thioredoxin → dCTP + Water + Oxidized thioredoxin | cytosol | 1.17.4.2 | g.31352.CDS.5176 | -
Deoxyuridine Phosphorylase | Deoxyuridine + hydrogenphosphate ⇌ 2-Deoxy-D-ribose 1-phosphate + uracil | cytosol | 2.4.2.1, 2.4.2.2, 2.4.2.3 | g.31352.CDS.5477 or g.31352.CDS.1537 | -
IMP Dehydrogenase | Water + IMP + Nicotinamide adenine dinucleotide → proton + Nicotinamide adenine dinucleotide - reduced + Xanthosine 5-phosphate | cytosol | 1.1.1.205 | 1235789.3.peg.2220 or 1235789.3.peg.5648 | -
GMP Synthase | ATP + L-glutamine + Water + Xanthosine 5-phosphate → AMP + L-glutamate(1-) + GMP + 2 proton + Diphosphate | cytosol | 6.3.5.2 | 1235789.3.peg.4680 or 1235789.3.peg.4681 | -
Guanylate Kinase (GMP:ATP) | ATP + GMP ⇌ ADP + GDP | cytosol | 2.7.4.8 | g.31352.CDS.4754 or g.31352.CDS.4754 | -
guanylate kinase (GMPdATP) | dATP + GMP ⇌ dADP + GDP | cytosol | 2.7.4.8 | g.31352.CDS.4754 | -
adenylate kinase (dATP) | AMP + dATP ⇌ ADP + dADP | cytosol | - | 1235789.3.peg.2260 | -
Nucleoside-Diphosphate Kinase (ATP:dADP) | ATP + dADP ⇌ ADP + dATP | cytosol | 2.7.4.6 | g.31352.CDS.4434 | -
ATP:AMP Phosphotransferase Ec:2.7.4.11 | ATP + dAMP(2-) ⇌ ADP + dADP | cytosol | - | g.31352.CDS.2575 | -
5-Nucleotidase (GMP) | GMP + Water → Guanosine + hydrogenphosphate | cytosol | 3.1.3.5 | - | -
Guanosine ribohydrolase | Guanosine + Water → Guanine + D-ribose | cytosol | 3.2.2.1, 3.2.2.8 | g.31352.CDS.17 or g.31352.CDS.4887 or g.31352.CDS.4162 | -
Guanosine Aminohydrolase | Guanosine + Water + proton ⇌ Ammonium + xanthosine | cytosol | 3.5.4.15 | g.31352.CDS.1962 | -
Xanthosine hydrolase | Water + xanthosine → D-ribose + Xanthine | cytosol | 3.2.2.1 | g.31352.CDS.17 or g.31352.CDS.4162 or g.31352.CDS.4887 | -
5-Nucleotidase (XMP) | Water + Xanthosine 5-phosphate → hydrogenphosphate + xanthosine | cytosol | 3.1.3.5 | - | -
Inosine hydrolase | Water + Inosine → Hypoxanthine + D-ribose | cytosol | 3.2.2.1, 3.2.2.2, 3.2.2.8 | g.31352.CDS.4887 or g.31352.CDS.4162 or g.31352.CDS.17 | -
Nucleoside-Diphosphate Kinase (ATP:GDP) | ATP + GDP ⇌ ADP + GTP | cytosol | 2.7.4.6 | g.31352.CDS.4434 | -
Nucleoside-Diphosphate Kinase (ATP:UDP) | ATP + UDP ⇌ ADP + UTP | cytosol | 2.7.4.6 | 1235789.3.peg.4605 | -
CTP Synthase (NH3) | ATP + Ammonium + UTP → ADP + CTP + 2 proton + hydrogenphosphate | cytosol | 6.3.4.2 | g.31352.CDS.3916 or g.31352.CDS.5062 | -
UTPcytidine 5-phosphotransferase | Cytidine + UTP → CMP + proton + UDP | cytosol | - | g.31352.CDS.4061 | -
ribonucleoside-triphosphate reductase (UTP) | Reduced thioredoxin + UTP → dUTP + Water + Oxidized thioredoxin | cytosol | 1.17.4.2 | g.31352.CDS.5176 | -
adenylate kinase (dUTP) | AMP + dUTP ⇌ ADP + dUDP | cytosol | - | 1235789.3.peg.2260 | -
Nucleoside-Diphosphate Kinase (ATP:dUDP) | ATP + dUDP ⇌ ADP + dUTP | cytosol | 2.7.4.6 | g.31352.CDS.4434 | -
ATP:dUMP Phosphotransferase | ATP + dUMP ⇌ ADP + dUDP | cytosol | - | g.31352.CDS.4282 or g.31352.CDS.4754 | -
Uridine triphosphate:AMP phosphotransferase | AMP + UTP ⇌ ADP + UDP | cytosol | - | 1235789.3.peg.2260 | -
5-Nucleotidase (dAMP) | dAMP(2-) + Water → 2-deoxyadenosine + hydrogenphosphate | cytosol | 3.1.3.5, 3.1.3.89 | - | -
Deoxyadenosine Deaminase | 2-deoxyadenosine + Water + proton → Deoxyinosine + Ammonium | cytosol | 3.5.4.4 | g.31352.CDS.2246 | -
5-Nucleotidase (AMP) | AMP + Water → Adenosine + hydrogenphosphate | cytosol | 3.1.3.5 | - | -
Adenosine Kinase | Adenosine + ATP → ADP + AMP + proton | cytosol | 2.7.1.20, 2.7.1.74 | g.31352.CDS.2719 | -
guanosine-3,5-bis(diphosphate) 3-diphosphatase | Water + Guanosine 3,5-bis(diphosphate) → GDP + Diphosphate | cytosol | 3.1.7.2 | g.31352.CDS.4414 | -
ribonucleoside-triphosphate reductase (ATP) | ATP + Reduced thioredoxin → dATP + Water + Oxidized thioredoxin | cytosol | 1.17.4.2 | g.31352.CDS.5176 | -
ribonucleoside-triphosphate reductase (GTP) | GTP + Reduced thioredoxin → dGTP + Water + Oxidized thioredoxin | cytosol | 1.17.4.2 | g.31352.CDS.5176 | -
adenylate kinase (dGTP) | AMP + dGTP ⇌ ADP + dGDP | cytosol | - | 1235789.3.peg.2260 | -
Deoxyguanylate Kinase (dGMP:ATP) | ATP + dGMP ⇌ ADP + dGDP | cytosol | 2.7.4.12, 2.7.4.13, 2.7.4.8 | g.31352.CDS.4754 or g.31352.CDS.4754 | -
Nucleoside-Diphosphate Kinase (ATP:dGDP) | ATP + dGDP ⇌ ADP + dGTP | cytosol | 2.7.4.6 | g.31352.CDS.4434 | -
Nucleoside triphosphate tripolyhydrolase | dGTP + Water → Deoxyguanosine + triphosphate(5-) | cytosol | 3.1.5.1 | g.31352.CDS.3934 | -
ATP:Deoxyguanosine 5-Phosphotransferase | ATP + Deoxyguanosine → ADP + dGMP + proton | cytosol | - | - | -
5-Nucleotidase (dGMP) | dGMP + Water → Deoxyguanosine + hydrogenphosphate | cytosol | 3.1.3.5, 3.1.3.89 | - | -
adenylate kinase (Inorganic triphosphate) | AMP + triphosphate(5-) ⇌ ADP + Diphosphate | cytosol | 2.7.4.3 | g.31352.CDS.2575 | -
Sulfate Adenylyltransferase | ATP + proton + sulfate → 5-adenylyl sulfate(2-) + Diphosphate | cytosol | 2.7.7.4 | g.31352.CDS.857 or g.31352.CDS.816 | -
Adenylyl-Sulfate Kinase | 5-adenylyl sulfate(2-) + ATP → ADP + proton + Phosphoadenosine phosphosulfate | cytosol | 2.7.1.25 | 1235789.3.peg.674 | -
Thymidine Kinase (ATP:Thymidine) | ATP + Thymidine → ADP + dTMP + proton | cytosol | 2.7.1.145, 2.7.1.21 | - | -
DTMP Kinase | ATP + dTMP → ADP + dTDP | cytosol | 2.7.4.12, 2.7.4.13, 2.7.4.9 | unknown gene | -
adenylate kinase (dTTP) | AMP + dTTP ⇌ ADP + dTDP | cytosol | - | 1235789.3.peg.2260 | -
Nucleoside-Diphosphate Kinase (ATP:dTDP) | ATP + dTDP ⇌ ADP + dTTP | cytosol | 2.7.4.6 | g.31352.CDS.4434 | -
Thymidylate Synthase | dUMP + 5,10-Methylenetetrahydrofolate → 7,8-Dihydrofolate + dTMP | cytosol | 2.1.1.45 | g.31352.CDS.2507 | -
UMP Kinase | ATP + UMP ⇌ ADP + UDP | cytosol | 2.7.4.14, 2.7.4.22, 2.7.4.4 | 1235789.3.peg.4212 | -
ITPcytidine 5-phosphotransferase | Cytidine + ITP(3-) → CMP + proton + IDP(3-) | cytosol | - | g.31352.CDS.1390 or g.31352.CDS.2675 | -
Nucleoside-Diphosphate Kinase (ATP:IDP) | ATP + IDP(3-) ⇌ ADP + ITP(3-) | cytosol | 2.7.4.6 | g.31352.CDS.4434 | -

Genes: g.31352.CDS.2732, 1235789.3.peg.2260, g.31352.CDS.2575, g.31352.CDS.4450, g.31352.CDS.1932, g.31352.CDS.2719, g.31352.CDS.1334, 1235789.3.peg.674, 1235789.3.peg.2740, g.31352.CDS.861, g.31352.CDS.281, g.31352.CDS.3916, g.31352.CDS.5062, g.31352.CDS.4061, g.31352.CDS.1390, g.31352.CDS.2675, g.31352.CDS.2246, g.31352.CDS.4754, g.31352.CDS.5477, g.31352.CDS.1537, 1235789.3.peg.4680, 1235789.3.peg.4681, g.31352.CDS.17, g.31352.CDS.4887, g.31352.CDS.4162, 1235789.3.peg.2220, 1235789.3.peg.5648, g.31352.CDS.4434, 1235789.3.peg.4605, g.31352.CDS.3934, g.31352.CDS.4414, g.31352.CDS.5176, g.31352.CDS.857, g.31352.CDS.816, g.31352.CDS.2507, 1235789.3.peg.4212, g.31352.CDS.4282, g.31352.CDS.1962